# Benzoate degradation - Paenibacillus sp. FSL R7-0331
KEGG pathway paee00362
Organism: Paenibacillus sp. FSL R7-0331 (Prokaryotes > Bacteria > Bacilli > Paenibacillus)
Derived from the reference map by orthology, which does not show that the pathway is active here.
Class: Metabolism > Xenobiotics biodegradation and metabolism

Reactions:
* Catechol => 2-Hydroxymuconate semialdehyde. Catechol + Oxygen <=> 2-Hydroxymuconate semialdehyde (R00816, EC 1.13.11.2). Catalysed by catechol 2,3-dioxygenase: R70331_12600.
* 4-Hydroxy-2-oxopentanoate => Acetaldehyde + Pyruvate. Acetaldehyde + Pyruvate <=> 4-Hydroxy-2-oxopentanoate (R00750, EC 4.1.3.39). Catalysed by 4-hydroxy 2-oxovalerate aldolase: R70331_06505, R70331_28775.
* Acetaldehyde <=> Acetyl-CoA. Acetaldehyde + CoA + NAD+ <=> Acetyl-CoA + NADH + H+ (R00228, EC 1.2.1.10). Catalysed by acetaldehyde dehydrogenase: R70331_28780.
* 2-Hydroxymuconate <=> gamma-Oxalocrotonate (R03966, EC 5.3.2.6). Catalysed by 4-oxalocrotonate tautomerase: R70331_11595.
* 2-Carboxy-2,5-dihydro-5-oxofuran-2-acetate <=> 2-Oxo-2,3-dihydrofuran-5-acetate. 2-Carboxy-2,5-dihydro-5-oxofuran-2-acetate <=> 2-Oxo-2,3-dihydrofuran-5-acetate + CO2 (R03470, EC 4.1.1.44). Catalysed by 4-carboxymuconolactone decarboxylase: R70331_11530, R70331_15070, R70331_20590.
* (S)-3-Hydroxybutanoyl-CoA => Acetoacetyl-CoA. (S)-3-Hydroxybutanoyl-CoA + NADP+ <=> Acetoacetyl-CoA + NADPH + H+ (R01976, EC 1.1.1.157). Catalysed by 3-hydroxybutyryl-CoA dehydrogenase: R70331_20180.
* 3-Sulfocatechol => 2-Hydroxymuconate. 3-Sulfocatechol + Oxygen + H2O <=> 2-Hydroxymuconate + Sulfite (R07795, EC 1.13.11.2). Catalysed by catechol 2,3-dioxygenase: R70331_12600.

Compounds on the reference map, across all species:
Pyruvate; Acetyl-CoA; Oxaloacetate; Acetaldehyde; Catechol; Succinyl-CoA; Phenol; 4-Hydroxybenzoate; Benzoate; 2,3-Dihydroxybenzoate; 3,4-Dihydroxybenzoate; Acetoacetyl-CoA; Benzoyl-CoA; Glutaryl-CoA; Hydroquinone; 3-Hydroxybenzoate; 2-Hydroxy-2,4-pentadienoate; 2,5-Dihydroxybenzoate; 2-Hydroxymuconate semialdehyde; 3-Oxoadipate; Crotonoyl-CoA; Pimeloyl-CoA; (S)-3-Hydroxybutanoyl-CoA; 3-Carboxy-cis,cis-muconate; 2-Carboxy-2,5-dihydro-5-oxofuran-2-acetate; Benzene; Resorcinol; 2-Maleylacetate; 3-Oxoadipyl-CoA; Glutaconyl-1-CoA; cis,cis-Muconate; 2-Hydroxymuconate; 4-Methoxybenzoate; Benzene-1,2,4-triol; 4-Hydroxybenzoyl-CoA; gamma-Oxalocrotonate; 2-Oxo-2,3-dihydrofuran-5-acetate; 4-Hydroxy-2-oxopentanoate; 2-Pyrone-4,6-dicarboxylate; 3-Hydroxy-cis,cis-muconate; 4-Oxocyclohexanecarboxylate; cis-1,2-Dihydrobenzene-1,2-diol; 4-Carboxy-4-hydroxy-2-oxoadipate; (1E,3E)-4-Hydroxybuta-1,3-diene-1,2,4-tricarboxylate; trans-4-Hydroxycyclohexanecarboxylate; (1E)-4-Oxobut-1-ene-1,2,4-tricarboxylate; 3-Carboxy-2-hydroxymuconate semialdehyde; 4-Carboxy-2-hydroxymuconate semialdehyde; 3-Carboxy-2,5-dihydro-5-oxofuran-2-acetate; 2-Hydroxy-2-hydropyrone-4,6-dicarboxylate; Parapyruvate; 4-Methylene-2-oxoglutarate; (1R,6S)-1,6-Dihydroxycyclohexa-2,4-diene-1-carboxylate; Cyclohexa-1,5-diene-1-carbonyl-CoA; 2-Aminobenzenesulfonate; 3-Sulfocatechol; 3-Hydroxypimeloyl-CoA; 3-Oxopimeloyl-CoA; 6-Carboxyhex-2-enoyl-CoA; 6-Hydroxycyclohex-1-ene-1-carbonyl-CoA; Cyclohexa-2,5-diene-1-carbonyl-CoA; Cyclohexa-1,4-diene-1-carbonyl-CoA; Cyclohex-1-ene-1-carbonyl-CoA; 2-Hydroxycyclohexane-1-carbonyl-CoA; 2-Oxocyclohexane-1-carbonyl-CoA; 6-Oxocyclohex-1-ene-1-carbonyl-CoA; Cyclohexane-1-carboxylate; Cyclohexane-1-carbonyl-CoA; 5-Carboxy-2-pentenoyl-CoA; (S)-5-Oxo-2,5-dihydrofuran-2-acetate; 3,4-Didehydroadipyl-CoA; 3,4-Didehydroadipyl-CoA semialdehyde; 2,3-Epoxy-2,3-dihydrobenzoyl-CoA; 2,6-Dihydroxybenzoate; cis-4-Hydroxycyclohexane-1-carboxylate; 4-Oxocyclohex-2-ene-1-carboxylate; 4-Oxocyclohex-2,5-dienecarboxylate

Related pathways:
* Glycolysis / Gluconeogenesis; Citrate cycle (TCA cycle); Tyrosine metabolism; Phenylalanine metabolism; Chlorocyclohexane and chlorobenzene degradation; Aminobenzoate degradation; Folate biosynthesis
